Chalmers_halov2 (helloftroy/PhD-Programs): Murein Biosynthesis
Organism: an organism or community that the file does not name
15 reactions and 11 genes.
The model file names no subsystems; reactions are grouped by the subsystem or pathway that their identifiers have in BiGG, VMH, KEGG or MetaCyc, so a group may be only a fragment of its pathway.

1. Murein polymerizing transglycosylase (MPTG)
   2 Undecaprenyl-diphospho-N-acetylmuramoyl-(N-acetylglucosamine)-L-ala-D-glu-meso-2,6-diaminopimeloyl-D-ala-D-ala [cytosol] => 2 Undecaprenyl diphosphate [cytosol] + Two linked disacharide pentapeptide murein units (uncrosslinked, middle of chain) [periplasm] + 2 H+ [cytosol]
   Genes: (TD01GL002302 and TD01GL002896 and TD01GL003252) or (TD01GL000720 and TD01GL002302 and TD01GL003252)

2. Murein D,D-carboxypeptidase (murein5p5p) (periplasm) (MDDCP3pp), EC 3.4.16.4
   H2O + Two linked disacharide pentapeptide murein units (uncrosslinked, middle of chain) => D-Alanine + Two linked disacharide pentapeptide and tetrapeptide murein units (uncrosslinked, middle of chain)  (periplasm)
   Genes: TD01GL003138 or TD01GL001567 or TD01GL002457

3. Murein D,D-carboxypeptidase (murein5p4p) (periplasm) (MDDCP4pp), EC 3.4.16.4
   H2O + Two linked disacharide pentapeptide and tetrapeptide murein units (uncrosslinked, middle of chain) => Two linked disacharide tetrapeptide murein units (uncrosslinked, middle of chain) + D-Alanine  (periplasm)
   Genes: TD01GL003138 or TD01GL001567 or TD01GL002457

4. Murein L,D-carboxypeptidase (murein4p4p) (periplasm) (MLDCP1Bpp), EC 3.4.17.13
   H2O + Two linked disacharide tetrapeptide murein units (uncrosslinked, middle of chain) => D-Alanine + Two linked disacharide tetrapeptide and tripeptide murein units (uncrosslinked, middle of chain)  (periplasm)
   Genes: TD01GL001580 or TD01GL000899

5. Murein L,D-carboxypeptidase (murein4p3p) (periplasm) (MLDCP2Bpp), EC 3.4.17.13
   H2O + Two linked disacharide tetrapeptide and tripeptide murein units (uncrosslinked, middle of chain) => D-Alanine + Two linked disacharide tripeptide murein units (uncrosslinked, middle of chain)  (periplasm)
   Genes: TD01GL001580 or TD01GL000899

6. Murein polymerizing transglycosylase 2 (three linked units) (MPTG2)
   Two linked disacharide pentapeptide murein units (uncrosslinked, middle of chain) [periplasm] + Undecaprenyl-diphospho-N-acetylmuramoyl-(N-acetylglucosamine)-L-ala-D-glu-meso-2,6-diaminopimeloyl-D-ala-D-ala [cytosol] => Undecaprenyl diphosphate [cytosol] + H+ [cytosol] + Three linked disacharide pentapeptide murein units (uncrosslinked, middle of chain) [periplasm]
   Genes: (TD01GL002302 and TD01GL002896 and TD01GL003252) or (TD01GL000720 and TD01GL002302 and TD01GL003252)

7. Murein crosslinking transpeptidase 1A:(A2pm->D-ala) (periplasm) (MCTP2App)
   Three linked disacharide pentapeptide murein units (uncrosslinked, middle of chain) => Three disacharide linked murein units (pentapeptide crosslinked tetrapeptide (A2pm->D-ala) tetrapeptide corsslinked tetrapeptide (A2pm->D-ala)) (middle of chain) + 2 D-Alanine  (periplasm)
   Genes: TD01GL000720 and TD01GL001563 and TD01GL002307

8. Murein D,D-carboxypeptidase (murein5px4px4p) (periplasm) (MDDCP2pp), EC 3.4.16.4
   H2O + Three disacharide linked murein units (pentapeptide crosslinked tetrapeptide (A2pm->D-ala) tetrapeptide corsslinked tetrapeptide (A2pm->D-ala)) (middle of chain) => D-Alanine + Three disacharide linked murein units (tetrapeptide crosslinked tetrapeptide (A2pm->D-ala) & tetrapeptide corsslinked tetrapeptide (A2pm->D-ala)) (middle of chain)  (periplasm)
   Genes: TD01GL003138 or TD01GL001567 or TD01GL002457

9. Murein crosslinking transpeptidase 1A:(A2pm->D-ala) (periplasm) (MCTP1App)
   Two linked disacharide pentapeptide murein units (uncrosslinked, middle of chain) => Two disacharide linked murein units, pentapeptide crosslinked tetrapeptide (A2pm->D-ala) (middle of chain) + D-Alanine  (periplasm)
   Genes: TD01GL000720 and TD01GL001563 and TD01GL002307

10. Murein D,D-carboxypeptidase (murein5px4p) (periplasm) (MDDCP1pp), EC 3.4.16.4
   H2O + Two disacharide linked murein units, pentapeptide crosslinked tetrapeptide (A2pm->D-ala) (middle of chain) => D-Alanine + Two disacharide linked murein units, tetrapeptide corsslinked tetrapeptide (A2pm->D-ala) (middle of chain)  (periplasm)
   Genes: TD01GL003138 or TD01GL001567 or TD01GL002457

11. Murein L,D-carboxypeptidase (murein5px4p) (periplasm) (MLDCP1App), EC 3.4.17.13
   H2O + Two disacharide linked murein units, pentapeptide crosslinked tetrapeptide (A2pm->D-ala) (middle of chain) => Two disacharide linked murein units, tripeptide crosslinked tetrapeptide (A2pm->D-ala) (middle of chain) + D-Alanyl-D-alanine  (periplasm)
   Genes: TD01GL001580 or TD01GL000899

12. Murein L,D-carboxypeptidase (murein5p5p) (periplasm) (MLDCP2App), EC 3.4.17.13
   H2O + Two linked disacharide pentapeptide murein units (uncrosslinked, middle of chain) => D-Alanyl-D-alanine + Two linked disacharide pentapeptide and tripeptide murein units (uncrosslinked, middle of chain)  (periplasm)
   Genes: TD01GL001580 or TD01GL000899

13. Murein D,D-carboxypeptidase (murein5p3p) (periplasm) (MDDCP5pp), EC 3.4.16.4
   H2O + Two linked disacharide pentapeptide and tripeptide murein units (uncrosslinked, middle of chain) => D-Alanine + Two linked disacharide tetrapeptide and tripeptide murein units (uncrosslinked, middle of chain)  (periplasm)
   Genes: TD01GL003138 or TD01GL001567 or TD01GL002457

14. Murein crosslinking transpeptidase 1B:(A2pm->A2pm) (periplasm) (MCTP1Bpp)
   Two linked disacharide pentapeptide murein units (uncrosslinked, middle of chain) => D-Alanyl-D-alanine + Two disacharide linked murein units, pentapeptide corsslinked tripeptide (A2pm->A2pm) (middle of chain)  (periplasm)
   Genes: TD01GL000899

15. Murein L,D-carboxypeptidase (murein5px3p) (periplasm) (MLDCP3App), EC 3.4.17.13
   H2O + Two disacharide linked murein units, pentapeptide corsslinked tripeptide (A2pm->A2pm) (middle of chain) => Two disacharide linked murein units, tripeptide crosslinked tripeptide (A2pm->A2pm) (middle of chain) + D-Alanyl-D-alanine  (periplasm)
   Genes: TD01GL001580 or TD01GL000899

Genes: TD01GL003138, TD01GL001567, TD01GL002457, TD01GL002302, TD01GL002896, TD01GL003252, TD01GL000720, TD01GL001563, TD01GL002307, TD01GL001580, TD01GL000899